AGORA2 Pseudomonas monteilii QM: Glyoxylate and dicarboxylate metabolism
Organism: Pseudomonas monteilii QM
18 reactions and 38 genes.
Reactions are grouped by the subsystem they have in other AGORA2 strains.

1. Formate Dehydrogenase (FDH), EC 1.2.1.2
   Formate + NAD+ → CO2 + NADH  (cytoplasm)
   Genes: g.24403.CDS.4832 or g.24403.CDS.4806 or g.24403.CDS.3777 or g.24403.CDS.930 or g.24403.CDS.3900 or g.24403.CDS.4593 or g.24403.CDS.4719 or g.24403.CDS.3970

2. Glycoaldehyde:CO2 ligase (GCALDL), EC 4.1.1.40
   CO2 + glycolaldehyde → H+ + 3-hydroxypyruvate  (cytoplasm)
   Genes: g.24403.CDS.5230 or g.24403.CDS.2597 or g.24403.CDS.2549

3. hydroxypyruvate isomerase (HPYRI), EC 5.3.1.22
   3-hydroxypyruvate ⇌ 2-Hydroxy-3-oxopropanoate  (cytoplasm)
   Genes: g.24403.CDS.578

4. tartronate semialdehyde reductase irreversible (TRSAR)
   2-Hydroxy-3-oxopropanoate + H+ + NADH → D-glycerate + NAD+  (cytoplasm)
   Genes: g.24403.CDS.863 or g.24403.CDS.863

5. Glycerate Kinase (GLYCK2), EC 2.7.1.165, 2.7.1.31
   ATP + D-glycerate → D-Glycerate 2-phosphate + ADP + H+  (cytoplasm)
   Genes: g.24403.CDS.1181

6. tartronate semialdehyde reductase, NADP (TRSARry), EC 1.1.1.60
   2-Hydroxy-3-oxopropanoate + H+ + NADPH ⇌ D-glycerate + NADP+  (cytoplasm)
   Genes: g.24403.CDS.863 or g.24403.CDS.863

7. glu-L[c]:ferredoxin oxidoreductase (transaminating) (GLFRDO), EC 1.4.7.1
   Oxidized ferredoxin + 2 L-glutamate ⇌ 2-Oxoglutarate + Reduced ferredoxin + L-glutamine  (cytoplasm)
   Genes: 1123524.3.peg.2891 or 1123524.3.peg.3695

8. Glyoxylate synthase, reversible (GLXS), EC 2.3.3.9
   CoA + H+ + L-malate ⇌ Acetyl-CoA + glyoxylate + H2O  (cytoplasm)
   Genes: 1123524.3.peg.29 or 1123524.3.peg.3781

9. glyoxalate carboligase (GLXCL), EC 4.1.1.47
   2 glyoxylate + H+ → 2-Hydroxy-3-oxopropanoate + CO2  (cytoplasm)
   Genes: g.24403.CDS.677

10. Glyoxylate Oxidase (GLXO1)
   glyoxylate + H2O + NAD+ → 2 H+ + NADH + oxalate(2-)  (cytoplasm)
   Genes: g.24403.CDS.3731 or g.24403.CDS.1087 or g.24403.CDS.5198 or g.24403.CDS.2570 or g.24403.CDS.3620 or g.24403.CDS.1095 or g.24403.CDS.2482 or g.24403.CDS.3747 or g.24403.CDS.5042 or g.24403.CDS.4148

11. Glycolate dehydrogenase (NAD) (GLYCLTDx), EC 1.1.1.26
   glyoxylate + H+ + NADH → glycolate + NAD+  (cytoplasm)
   Genes: ((g.24403.CDS.4271 or g.24403.CDS.2890) and g.24403.CDS.2890) or g.24403.CDS.2890

12. Glycolate oxidase (GLYCTO1), EC 1.1.3.15
   glycolate + O2 → glyoxylate + Hydrogen peroxide  (cytoplasm)
   Genes: g.24403.CDS.517

13. Glycolate Dehydrogenase (NADP) (GLYCLTDy), EC 1.1.1.79
   glyoxylate + H+ + NADPH → glycolate + NADP+  (cytoplasm)
   Genes: g.24403.CDS.2890 and (g.24403.CDS.4271 or g.24403.CDS.2890)

14. Glycolate oxidase (GLYCTO2), EC 1.1.3.15
   glycolate + Ubiquinone-8 → glyoxylate + Ubiquinol-8  (cytoplasm)
   Genes: g.24403.CDS.517 and g.24403.CDS.667 and g.24403.CDS.481

15. Glycolate oxidase (GLYCTO3), EC 1.1.3.15
   glycolate + Menaquinone 8 → glyoxylate + Menaquinol 8  (cytoplasm)
   Genes: g.24403.CDS.517 and g.24403.CDS.667 and g.24403.CDS.481

16. Glycolate oxidase (GLYCTO4), EC 1.1.3.15
   2-Demethylmenaquinone 8 + glycolate → 2-Demethylmenaquinol 8 + glyoxylate  (cytoplasm)
   Genes: g.24403.CDS.481 and g.24403.CDS.517 and g.24403.CDS.667

17. Phosphoglycolate Phosphatase (PGLYCP), EC 3.1.3.18
   2-phosphonatoglycolate(3-) + H2O → glycolate + phosphate  (cytoplasm)
   Genes: g.24403.CDS.1243 or g.24403.CDS.5142

18. L(+)-tartrate dehydratase (TARTD), EC 4.2.1.32
   L-tartrate → H2O + Oxaloacetate  (cytoplasm)
   Genes: g.24403.CDS.3060 or g.24403.CDS.3182

Genes: g.24403.CDS.4832, g.24403.CDS.4806, g.24403.CDS.3777, g.24403.CDS.930, g.24403.CDS.3900, g.24403.CDS.4593, g.24403.CDS.4719, g.24403.CDS.3970, g.24403.CDS.5230, g.24403.CDS.2597, g.24403.CDS.2549, 1123524.3.peg.2891, 1123524.3.peg.3695, g.24403.CDS.677, g.24403.CDS.3731, g.24403.CDS.1087, g.24403.CDS.5198, g.24403.CDS.2570, g.24403.CDS.3620, g.24403.CDS.1095, g.24403.CDS.2482, g.24403.CDS.3747, g.24403.CDS.5042, g.24403.CDS.4148, 1123524.3.peg.29, 1123524.3.peg.3781, g.24403.CDS.1181, g.24403.CDS.4271, g.24403.CDS.2890, g.24403.CDS.517, g.24403.CDS.667, g.24403.CDS.481, g.24403.CDS.578, g.24403.CDS.1243, g.24403.CDS.5142, g.24403.CDS.3060, g.24403.CDS.3182, g.24403.CDS.863